Model Exported from COBRA Toolbox (hongzhonglu/yeast_GEM_multi_omics_analysis): Nicotinate and nicotinamide metabolism
Organism: Saccharomyces cerevisiae S288C
18 reactions and 17 genes.

1. NAD diphosphatase (r_0764)
   H2O + NAD → AMP + 2 H+ + NMN  (cytoplasm)
   Genes: NPY1

2. NAD kinase (r_0765)
   ATP + NAD → ADP + H+ + NADP(+)  (cytoplasm)
   Genes: YEF1 or UTR1

3. NAD kinase (r_0766)
   ATP + NAD → ADP + H+ + NADP(+)  (cytoplasm)
   Genes: YEF1 or UTR1 or POS5

4. NAD nucleosidase nuclear (r_0767)
   H2O + NAD → ADP-ribose + H+ + nicotinamide  (cytoplasm)
   Genes: SIR2 or HST4 or HST1 or HST3 or HST2

5. NAD synthase (r_0769)
   ATP + deamido-NAD(+) + H2O + L-glutamine ⇌ AMP + diphosphate + H+ + L-glutamate + NAD  (cytoplasm)
   Genes: QNS1

6. NADH kinase (r_0771)
   ATP + NADH → ADP + H+ + NADPH  (cytoplasm)
   Genes: YEF1 or UTR1

7. NADH kinase mitochondrial (r_0772)
   ATP + NADH → ADP + H+ + NADPH  (cytoplasm)
   Genes: YEF1 or UTR1 or POS5

8. NAPRtase (r_0775)
   ATP + H+ + nicotinate + PRPP → ADP + diphosphate + nicotinic acid D-ribonucleotide + phosphate  (cytoplasm)
   Genes: NPT1

9. nicotinamidase (r_0781)
   H2O + nicotinamide → ammonium + nicotinate  (cytoplasm)
   Genes: PNC1

10. NAPRtase (r_0774)
   ATP + H+ + nicotinate + PRPP → ADP + diphosphate + nicotinic acid D-ribonucleotide + phosphate  (cytoplasm)
   Genes: NPT1

11. nicotinate-nucleotide adenylyltransferase (r_0785)
   ATP + H+ + nicotinic acid D-ribonucleotide → deamido-NAD(+) + diphosphate  (cytoplasm)
   Genes: NMA2 or NMA1

12. NAD synthase (r_0768)
   ATP + deamido-NAD(+) + H2O + L-glutamine → AMP + diphosphate + H+ + L-glutamate + NAD  (cytoplasm)
   Genes: QNS1

13. nicotinamide N-methyltransferase (r_0782)
   nicotinamide + S-adenosyl-L-methionine → 1-methylnicotinamide + S-adenosyl-L-homocysteine  (cytoplasm)
   Genes: NNT1

14. nicotinamide-nucleotide adenylyltransferase (r_0783)
   ATP + H+ + NMN → diphosphate + NAD  (cytoplasm)
   Genes: POF1 or NMA1

15. nicotinamide-nucleotide adenylyltransferase (r_0784)
   ATP + H+ + NMN → diphosphate + NAD  (cytoplasm)
   Genes: NMA2 or NMA1

16. nicotinate-nucleotide diphosphorylase (carboxylating) (r_0786)
   2 H+ + PRPP + quinolinate → CO2 + diphosphate + nicotinic acid D-ribonucleotide  (cytoplasm)
   Genes: BNA6

17. nicotinate-nucleotide diphosphorylase (carboxylating) (r_0787)
   2 H+ + PRPP + quinolinate → CO2 + diphosphate + nicotinic acid D-ribonucleotide  (cytoplasm)
   Genes: BNA6

18. deamino-NAD diphosphatase (r_4759)
   H2O + deamido-NAD(+) → AMP + 2 H+ + nicotinic acid D-ribonucleotide  (cytoplasm)
   Genes: NPY1
   Note: New rxns from databases curation (PR #304)

Genes: NPY1, YEF1, UTR1, POS5, SIR2, HST4, HST1, HST3, HST2, QNS1, NPT1, PNC1, NNT1, POF1, NMA1, NMA2, BNA6